Estrogen metabolism in Homo sapiens
Subsystem of blankName (saracardoso/Metabolic_Models), a genome-scale metabolic model of Homo sapiens. It holds 62 reactions and 71 genes.

1. MAR02029, EC 1.14.14.1
   2 H+ + O2 + testosterone => 19-hydroxytestosterone + H2O  (cytosol)
   Genes: CYP3A43 or CYP2D6 or CYP3A5 or CYP2C18 or CYP2E1 or CYP2J2 or CYP19A1 or CYP1B1 or CYP2C9 or CYP2C8 or CYP1A1 or CYP1A2 or CYP4B1 or CYP2U1 or CYP3A4 or CYP3A7 or CYP2C19 or CYP2S1 or CYP4F11 or CYP4Z1 or CYP4F12 or CYP4X1 or CYP4F8 or CYP2B6 or CYP2F1 or CYP2A13 or CYP2A7 or CYP2A6 or CYP3A7-CYP3A51P

2. MAR02030, EC 1.14.14.1
   19-hydroxytestosterone + 2 H+ + O2 => 19-oxo-testosterone + 2 H2O  (cytosol)
   Genes: CYP3A43 or CYP2D6 or CYP3A5 or CYP2C18 or CYP2E1 or CYP2J2 or CYP19A1 or CYP1B1 or CYP2C9 or CYP2C8 or CYP1A1 or CYP1A2 or CYP4B1 or CYP2U1 or CYP3A4 or CYP3A7 or CYP2C19 or CYP2S1 or CYP4F11 or CYP4Z1 or CYP4F12 or CYP4X1 or CYP4F8 or CYP2B6 or CYP2F1 or CYP2A13 or CYP2A7 or CYP2A6 or CYP3A7-CYP3A51P

3. MAR02031, EC 1.14.14.1
   19-oxo-testosterone + NADPH + O2 => estradiol-17beta + formate + H2O + NADP+  (cytosol)
   Genes: CYP3A43 or CYP2D6 or CYP3A5 or CYP2C18 or CYP2E1 or CYP2J2 or CYP19A1 or CYP1B1 or CYP2C9 or CYP2C8 or CYP1A1 or CYP1A2 or CYP4B1 or CYP2U1 or CYP3A4 or CYP3A7 or CYP2C19 or CYP2S1 or CYP4F11 or CYP4Z1 or CYP4F12 or CYP4X1 or CYP4F8 or CYP2B6 or CYP2F1 or CYP2A13 or CYP2A7 or CYP2A6 or CYP3A7-CYP3A51P

4. MAR02042, EC 1.14.14.1
   estradiol-17beta + H+ + NADPH + O2 => 2-hydroxyestradiol-17beta + H2O + NADP+  (cytosol)
   Genes: CYP3A43 or CYP2D6 or CYP3A5 or CYP2C18 or CYP2E1 or CYP2J2 or CYP19A1 or CYP1B1 or CYP2C9 or CYP2C8 or CYP1A1 or CYP1A2 or CYP4B1 or CYP2U1 or CYP3A4 or CYP3A7 or CYP2C19 or CYP2S1 or CYP4F11 or CYP4Z1 or CYP4F12 or CYP4X1 or CYP4F8 or CYP2B6 or CYP2F1 or CYP2A13 or CYP2A7 or CYP2A6
   Evidence: PMID 9380738

5. MAR02045, EC 2.1.1.6
   2-hydroxyestradiol-17beta + SAM <=> 2-methoxyestradiol-17beta + H+ + SAH  (cytosol)
   Genes: COMT or LRRC51 or TOMT
   Evidence: PMID 11559542

6. MAR02046, EC 1.14.13.67
   estradiol-17beta + H+ + NADPH + O2 => 4-hydroxy-17beta-estradiol + H2O + NADP+  (cytosol)
   Genes: CYP3A4
   Evidence: PMID 1449532, 9380738, 9380738, 1449532, 1449532, 9380738, 9380738, 1449532 Closed in the default model.

7. MAR02048, EC 2.1.1.6
   4-hydroxy-17beta-estradiol + SAM => 4-methoxy-17beta-estradiol + H+ + SAH  (cytosol)
   Genes: COMT or LRRC51 or TOMT
   Evidence: PMID 9380738, 11559542, 11559542, 11559542, 11559542, 9380738, 9380738, 9380738 Closed in the default model.

8. MAR02032, EC 1.14.14.1
   4-androstene-3,17-dione + 2 H+ + O2 => 19-hydroxyandrostenedione + H2O  (cytosol)
   Genes: CYP3A43 or CYP2D6 or CYP3A5 or CYP2C18 or CYP2E1 or CYP2J2 or CYP19A1 or CYP1B1 or CYP2C9 or CYP2C8 or CYP1A1 or CYP1A2 or CYP4B1 or CYP2U1 or CYP3A4 or CYP3A7 or CYP2C19 or CYP2S1 or CYP4F11 or CYP4Z1 or CYP4F12 or CYP4X1 or CYP4F8 or CYP2B6 or CYP2F1 or CYP2A13 or CYP2A7 or CYP2A6 or CYP3A7-CYP3A51P

9. MAR02033, EC 1.14.14.1
   19-hydroxyandrostenedione + 2 H+ + O2 => 19-oxoandrostenedione + 2 H2O  (cytosol)
   Genes: CYP3A43 or CYP2D6 or CYP3A5 or CYP2C18 or CYP2E1 or CYP2J2 or CYP19A1 or CYP1B1 or CYP2C9 or CYP2C8 or CYP1A1 or CYP1A2 or CYP4B1 or CYP2U1 or CYP3A4 or CYP3A7 or CYP2C19 or CYP2S1 or CYP4F11 or CYP4Z1 or CYP4F12 or CYP4X1 or CYP4F8 or CYP2B6 or CYP2F1 or CYP2A13 or CYP2A7 or CYP2A6 or CYP3A7-CYP3A51P

10. MAR02034, EC 1.14.14.1
   19-oxoandrostenedione + NADPH + O2 => estrone + formate + H2O + NADP+  (cytosol)
   Genes: CYP3A43 or CYP2D6 or CYP3A5 or CYP2C18 or CYP2E1 or CYP2J2 or CYP19A1 or CYP1B1 or CYP2C9 or CYP2C8 or CYP1A1 or CYP1A2 or CYP4B1 or CYP2U1 or CYP3A4 or CYP3A7 or CYP2C19 or CYP2S1 or CYP4F11 or CYP4Z1 or CYP4F12 or CYP4X1 or CYP4F8 or CYP2B6 or CYP2F1 or CYP2A13 or CYP2A7 or CYP2A6 or CYP3A7-CYP3A51P

11. MAR02036, EC 1.1.1.62
   estrone + H+ + NADPH => estradiol-17beta + NADP+  (cytosol)
   Genes: HSD17B6 or HSD17B2 or HSD17B1 or HSD17B7 or HSD17B12 or HSD17B11 or HSD17B8
   Evidence: PMID 19027824 Closed in the default model.

12. MAR02037, EC 2.8.2.4
   estrone + PAPS => estrone 3-sulfate + H+ + PAP  (cytosol)
   Genes: SULT1E1 or SULT1A1 or SULT1A3

13. MAR02038, EC 3.1.6.1, 3.1.6.2
   estrone 3-sulfate + H2O => estrone + H+ + sulfate  (cytosol)
   Genes: ARSD or STS or ARSL Closed in the default model.

14. MAR02049, EC 1.14.13.67
   estrone + H+ + NADPH + O2 => 4-hydroxyestrone + H2O + NADP+  (cytosol)
   Genes: CYP3A4
   Evidence: PMID 9380738, 1449532, 9380738, 9380738, 9380738, 1449532, 1449532, 1449532 Closed in the default model.

15. MAR02052, EC 2.1.1.6
   4-hydroxyestrone + SAM => 4-methoxyestrone + H+ + SAH  (cytosol)
   Genes: COMT or LRRC51 or TOMT
   Evidence: PMID 9380738, 11559542, 11559542, 11559542, 9380738, 11559542, 9380738, 9380738 Closed in the default model.

16. MAR02076, EC 1.11.1.7, 1.11.1.8, 1.11.2.2
   4-hydroxyestrone + H+ + H2O2 => estrone-3,4-semiquinone + 2 H2O  (cytosol)
   Genes: MPO or TPO or PRDX6 or EPX or LPO Closed in the default model.

17. MAR02079
   estrone-3,4-semiquinone + O2 => estrone-3,4-quinone + H+ + O2-  (cytosol)
   Evidence: PMID 9380738, 9380738, 9380738 Closed in the default model.

18. MAR02053, EC 1.14.14.1
   estrone + H+ + NADPH + O2 => 16alpha-hydroxyestrone + H2O + NADP+  (cytosol)
   Genes: CYP3A43 or CYP2D6 or CYP3A5 or CYP2C18 or CYP2E1 or CYP2J2 or CYP19A1 or CYP1B1 or CYP2C9 or CYP2C8 or CYP1A1 or CYP1A2 or CYP4B1 or CYP2U1 or CYP3A4 or CYP3A7 or CYP2C19 or CYP2S1 or CYP4F11 or CYP4Z1 or CYP4F12 or CYP4X1 or CYP4F8 or CYP2B6 or CYP2F1 or CYP2A13 or CYP2A7 or CYP2A6
   Evidence: PMID 12038704, 10337002

19. MAR02055, EC 1.14.13.67
   estrone + H+ + NADPH + O2 => 2-hydroxyestrone + H2O + NADP+  (cytosol)
   Genes: CYP3A4
   Evidence: PMID 9380738, 1449532, 9380738, 1449532, 9380738, 1449532, 9380738, 1449532

20. MAR02058, EC 2.1.1.6
   2-hydroxyestrone + SAM <=> 2-methoxyestrone + H+ + SAH  (cytosol)
   Genes: COMT or LRRC51 or TOMT
   Evidence: PMID 11559542, 9380738, 11559542, 9380738, 9380738, 11559542, 11559542, 9380738

21. MAR02061, EC 1.11.1.7, 1.11.1.8, 1.11.2.2
   2-hydroxyestrone + H+ + H2O2 => estrone-2,3-semiquinone + 2 H2O  (cytosol)
   Genes: MPO or TPO or PRDX6 or EPX or LPO Closed in the default model.

22. MAR02064
   estrone-2,3-semiquinone + O2 => estrone-2,3-quinone + H+ + O2-  (cytosol)
   Evidence: PMID 9380738, 9380738, 9380738 Closed in the default model.

23. MAR02043, EC 1.14.14.1
   estradiol-17beta + H+ + NADPH + O2 => 2-hydroxyestradiol-17beta + H2O + NADP+  (endoplasmic reticulum)
   Genes: CYP3A43 or CYP2D6 or CYP3A5 or CYP2C18 or CYP2E1 or CYP2J2 or CYP19A1 or CYP1B1 or CYP2C9 or CYP2C8 or CYP1A1 or CYP1A2 or CYP4B1 or CYP2U1 or CYP3A4 or CYP3A7 or CYP2C19 or CYP2S1 or CYP4F11 or CYP4Z1 or CYP4F12 or CYP4X1 or CYP4F8 or CYP2B6 or CYP2F1 or CYP2A13 or CYP2A7 or CYP2A6
   Evidence: PMID 9380738 Closed in the default model.

24. MAR02044, EC 2.1.1.6
   2-hydroxy-3-methoxy-17beta-estradiol + H+ + SAH => 2-hydroxyestradiol-17beta + SAM  (cytosol)
   Genes: COMT or LRRC51 or TOMT
   Evidence: PMID 9380738, 11559542, 9380738, 11559542, 11559542, 9380738, 9380738, 11559542 Closed in the default model.

25. MAR02047, EC 1.14.13.67
   estradiol-17beta + H+ + NADPH + O2 => 4-hydroxy-17beta-estradiol + H2O + NADP+  (endoplasmic reticulum)
   Genes: CYP3A4
   Evidence: PMID 1449532, 9380738, 9380738, 1449532, 1449532, 9380738, 9380738, 1449532 Closed in the default model.

26. MAR02051, EC 1.14.13.67
   estrone + H+ + NADPH + O2 => 4-hydroxyestrone + H2O + NADP+  (endoplasmic reticulum)
   Genes: CYP3A4
   Evidence: PMID 9380738, 1449532, 9380738, 9380738, 9380738, 1449532, 1449532, 1449532 Closed in the default model.

27. MAR02078, EC 1.11.1.7, 1.11.1.8, 1.11.2.2
   4-hydroxyestrone + H+ + H2O2 => estrone-3,4-semiquinone + 2 H2O  (endoplasmic reticulum)
   Genes: MPO or TPO or PRDX6 or EPX or LPO Closed in the default model.

28. MAR02054, EC 1.14.14.1
   estrone + H+ + NADPH + O2 => 16alpha-hydroxyestrone + H2O + NADP+  (endoplasmic reticulum)
   Genes: CYP3A43 or CYP2D6 or CYP3A5 or CYP2C18 or CYP2E1 or CYP2J2 or CYP19A1 or CYP1B1 or CYP2C9 or CYP2C8 or CYP1A1 or CYP1A2 or CYP4B1 or CYP2U1 or CYP3A4 or CYP3A7 or CYP2C19 or CYP2S1 or CYP4F11 or CYP4Z1 or CYP4F12 or CYP4X1 or CYP4F8 or CYP2B6 or CYP2F1 or CYP2A13 or CYP2A7 or CYP2A6
   Evidence: PMID 12038704, 10337002 Closed in the default model.

29. MAR02057, EC 1.14.13.67
   estrone + H+ + NADPH + O2 => 2-hydroxyestrone + H2O + NADP+  (endoplasmic reticulum)
   Genes: CYP3A4
   Evidence: PMID 9380738, 1449532, 9380738, 1449532, 9380738, 1449532, 9380738, 1449532 Closed in the default model.

30. MAR02059, EC 2.1.1.6
   2-hydroxyestrone + SAM => 2-methoxyestrone + H+ + SAH  (endoplasmic reticulum)
   Genes: COMT or LRRC51 or TOMT
   Evidence: PMID 11559542, 9380738, 11559542, 9380738, 9380738, 11559542, 11559542, 9380738 Closed in the default model.

31. MAR02063, EC 1.11.1.7, 1.11.1.8, 1.11.2.2
   2-hydroxyestrone + H+ + H2O2 => estrone-2,3-semiquinone + 2 H2O  (endoplasmic reticulum)
   Genes: MPO or TPO or PRDX6 or EPX or LPO Closed in the default model.

32. MAR02060, EC 2.1.1.6
   2-hydroxy-3-methoxyestrone + H+ + SAH => 2-hydroxyestrone + SAM  (cytosol)
   Genes: COMT or LRRC51 or TOMT
   Evidence: PMID 9380738, 9380738, 11559542, 11559542, 9380738, 9380738, 11559542, 11559542 Closed in the default model.

33. MAR02068, EC 2.5.1.18
   2-hydroxyestrone-1-S-glutathione => estrone-2,3-quinone + GSH  (cytosol)
   Genes: MGST1 or GSTO2 or GSTP1 or MGST2 or GSTT2 or GSTZ1 or GSTT2B or GSTM1 or GSTM5 or GSTM3 or MGST3 or GSTO1 or HPGDS or GSTM4 or GSTA4 or GSTA3 or GSTA5 or GSTK1 or GSTM2 or GSTA1 or GSTA2
   Evidence: PMID 9380738, 12119004, 12119004, 12119004, 12119004, 9380738, 9380738, 9380738 Closed in the default model.

34. MAR02095, EC 2.5.1.18
   17beta-estradiol-3,4-quinone + GSH => 4-hydroxy-17beta-estradiol-2-S-glutathione  (cytosol)
   Genes: MGST1 or GSTO2 or GSTP1 or MGST2 or GSTT2 or GSTZ1 or GSTT2B or GSTM1 or GSTM5 or GSTM3 or MGST3 or GSTO1 or HPGDS or GSTM4 or GSTA4 or GSTA3 or GSTA5 or GSTK1 or GSTM2 or GSTA1 or GSTA2
   Evidence: PMID 12119004, 9380738, 9380738, 12119004, 9380738, 12119004, 9380738, 12119004 Closed in the default model.

35. MAR02106, EC 2.5.1.18
   17beta-estradiol-2,3-quinone + GSH => 2-hydroxy-17beta-estradiol-4-S-glutathione  (cytosol)
   Genes: MGST1 or GSTO2 or GSTP1 or MGST2 or GSTT2 or GSTZ1 or GSTT2B or GSTM1 or GSTM5 or GSTM3 or MGST3 or GSTO1 or HPGDS or GSTM4 or GSTA4 or GSTA3 or GSTA5 or GSTK1 or GSTM2 or GSTA1 or GSTA2
   Evidence: PMID 9705753 Closed in the default model.

36. MAR02110, EC 2.5.1.18
   17beta-estradiol-2,3-quinone + GSH => 2-hydroxy-17beta-estradiol-1-S-glutathione  (cytosol)
   Genes: MGST1 or GSTO2 or GSTP1 or MGST2 or GSTT2 or GSTZ1 or GSTT2B or GSTM1 or GSTM5 or GSTM3 or MGST3 or GSTO1 or HPGDS or GSTM4 or GSTA4 or GSTA3 or GSTA5 or GSTK1 or GSTM2 or GSTA1 or GSTA2
   Evidence: PMID 9380738 Closed in the default model.

37. MAR02069, EC 2.5.1.18
   2-hydroxyestrone-1-S-glutathione => estrone-2,3-quinone + GSH  (mitochondria)
   Genes: MGST1 or GSTO2 or GSTP1 or MGST2 or GSTT2 or GSTZ1 or GSTT2B or GSTM1 or GSTM5 or GSTM3 or MGST3 or GSTO1 or HPGDS or GSTM4 or GSTA4 or GSTA3 or GSTA5 or GSTK1 or GSTM2 or GSTA1 or GSTA2
   Evidence: PMID 9380738, 12119004, 12119004, 12119004, 12119004, 9380738, 9380738, 9380738 Closed in the default model.

38. MAR02096, EC 2.5.1.18
   17beta-estradiol-3,4-quinone + GSH => 4-hydroxy-17beta-estradiol-2-S-glutathione  (mitochondria)
   Genes: MGST1 or GSTO2 or GSTP1 or MGST2 or GSTT2 or GSTZ1 or GSTT2B or GSTM1 or GSTM5 or GSTM3 or MGST3 or GSTO1 or HPGDS or GSTM4 or GSTA4 or GSTA3 or GSTA5 or GSTK1 or GSTM2 or GSTA1 or GSTA2
   Evidence: PMID 12119004, 9380738, 9380738, 12119004, 9380738, 12119004, 9380738, 12119004 Closed in the default model.

39. MAR02107, EC 2.5.1.18
   17beta-estradiol-2,3-quinone + GSH => 2-hydroxy-17beta-estradiol-4-S-glutathione  (mitochondria)
   Genes: MGST1 or GSTO2 or GSTP1 or MGST2 or GSTT2 or GSTZ1 or GSTT2B or GSTM1 or GSTM5 or GSTM3 or MGST3 or GSTO1 or HPGDS or GSTM4 or GSTA4 or GSTA3 or GSTA5 or GSTK1 or GSTM2 or GSTA1 or GSTA2
   Evidence: PMID 9705753 Closed in the default model.

40. MAR02111, EC 2.5.1.18
   17beta-estradiol-2,3-quinone + GSH => 2-hydroxy-17beta-estradiol-1-S-glutathione  (mitochondria)
   Genes: MGST1 or GSTO2 or GSTP1 or MGST2 or GSTT2 or GSTZ1 or GSTT2B or GSTM1 or GSTM5 or GSTM3 or MGST3 or GSTO1 or HPGDS or GSTM4 or GSTA4 or GSTA3 or GSTA5 or GSTK1 or GSTM2 or GSTA1 or GSTA2
   Evidence: PMID 9380738 Closed in the default model.

41. MAR02070, EC 2.5.1.18
   2-hydroxyestrone-1-S-glutathione => estrone-2,3-quinone + GSH  (endoplasmic reticulum)
   Genes: MGST1 or GSTO2 or GSTP1 or MGST2 or GSTT2 or GSTZ1 or GSTT2B or GSTM1 or GSTM5 or GSTM3 or MGST3 or GSTO1 or HPGDS or GSTM4 or GSTA4 or GSTA3 or GSTA5 or GSTK1 or GSTM2 or GSTA1 or GSTA2
   Evidence: PMID 9380738, 12119004, 12119004, 12119004, 12119004, 9380738, 9380738, 9380738 Closed in the default model.

42. MAR02097, EC 2.5.1.18
   17beta-estradiol-3,4-quinone + GSH => 4-hydroxy-17beta-estradiol-2-S-glutathione  (endoplasmic reticulum)
   Genes: MGST1 or GSTO2 or GSTP1 or MGST2 or GSTT2 or GSTZ1 or GSTT2B or GSTM1 or GSTM5 or GSTM3 or MGST3 or GSTO1 or HPGDS or GSTM4 or GSTA4 or GSTA3 or GSTA5 or GSTK1 or GSTM2 or GSTA1 or GSTA2
   Evidence: PMID 12119004, 9380738, 9380738, 12119004, 9380738, 12119004, 9380738, 12119004 Closed in the default model.

43. MAR02108, EC 2.5.1.18
   17beta-estradiol-2,3-quinone + GSH => 2-hydroxy-17beta-estradiol-4-S-glutathione  (endoplasmic reticulum)
   Genes: MGST1 or GSTO2 or GSTP1 or MGST2 or GSTT2 or GSTZ1 or GSTT2B or GSTM1 or GSTM5 or GSTM3 or MGST3 or GSTO1 or HPGDS or GSTM4 or GSTA4 or GSTA3 or GSTA5 or GSTK1 or GSTM2 or GSTA1 or GSTA2
   Evidence: PMID 9705753 Closed in the default model.

44. MAR02112, EC 2.5.1.18
   17beta-estradiol-2,3-quinone + GSH => 2-hydroxy-17beta-estradiol-1-S-glutathione  (endoplasmic reticulum)
   Genes: MGST1 or GSTO2 or GSTP1 or MGST2 or GSTT2 or GSTZ1 or GSTT2B or GSTM1 or GSTM5 or GSTM3 or MGST3 or GSTO1 or HPGDS or GSTM4 or GSTA4 or GSTA3 or GSTA5 or GSTK1 or GSTM2 or GSTA1 or GSTA2
   Evidence: PMID 9380738 Closed in the default model.

45. MAR02071, EC 2.5.1.18
   2-hydroxyestrone-1-S-glutathione => estrone-2,3-quinone + GSH  (peroxisome)
   Genes: MGST1 or GSTO2 or GSTP1 or MGST2 or GSTT2 or GSTZ1 or GSTT2B or GSTM1 or GSTM5 or GSTM3 or MGST3 or GSTO1 or HPGDS or GSTM4 or GSTA4 or GSTA3 or GSTA5 or GSTK1 or GSTM2 or GSTA1 or GSTA2
   Evidence: PMID 9380738, 12119004, 12119004, 12119004, 12119004, 9380738, 9380738, 9380738 Closed in the default model.

46. MAR02098, EC 2.5.1.18
   17beta-estradiol-3,4-quinone + GSH => 4-hydroxy-17beta-estradiol-2-S-glutathione  (peroxisome)
   Genes: MGST1 or GSTO2 or GSTP1 or MGST2 or GSTT2 or GSTZ1 or GSTT2B or GSTM1 or GSTM5 or GSTM3 or MGST3 or GSTO1 or HPGDS or GSTM4 or GSTA4 or GSTA3 or GSTA5 or GSTK1 or GSTM2 or GSTA1 or GSTA2
   Evidence: PMID 12119004, 9380738, 9380738, 12119004, 9380738, 12119004, 9380738, 12119004 Closed in the default model.

47. MAR02109, EC 2.5.1.18
   17beta-estradiol-2,3-quinone + GSH => 2-hydroxy-17beta-estradiol-4-S-glutathione  (peroxisome)
   Genes: MGST1 or GSTO2 or GSTP1 or MGST2 or GSTT2 or GSTZ1 or GSTT2B or GSTM1 or GSTM5 or GSTM3 or MGST3 or GSTO1 or HPGDS or GSTM4 or GSTA4 or GSTA3 or GSTA5 or GSTK1 or GSTM2 or GSTA1 or GSTA2
   Evidence: PMID 9705753 Closed in the default model.

48. MAR02113, EC 2.5.1.18
   17beta-estradiol-2,3-quinone + GSH => 2-hydroxy-17beta-estradiol-1-S-glutathione  (peroxisome)
   Genes: MGST1 or GSTO2 or GSTP1 or MGST2 or GSTT2 or GSTZ1 or GSTT2B or GSTM1 or GSTM5 or GSTM3 or MGST3 or GSTO1 or HPGDS or GSTM4 or GSTA4 or GSTA3 or GSTA5 or GSTK1 or GSTM2 or GSTA1 or GSTA2
   Evidence: PMID 9380738 Closed in the default model.

49. MAR02072, EC 2.5.1.18
   2-hydroxyestrone-4-S-glutathione => estrone-2,3-quinone + GSH  (cytosol)
   Genes: MGST1 or GSTO2 or GSTP1 or MGST2 or GSTT2 or GSTZ1 or GSTT2B or GSTM1 or GSTM5 or GSTM3 or MGST3 or GSTO1 or HPGDS or GSTM4 or GSTA4 or GSTA3 or GSTA5 or GSTK1 or GSTM2 or GSTA1 or GSTA2
   Evidence: PMID 9380738 Closed in the default model.

50. MAR02073, EC 2.5.1.18
   2-hydroxyestrone-4-S-glutathione => estrone-2,3-quinone + GSH  (mitochondria)
   Genes: MGST1 or GSTO2 or GSTP1 or MGST2 or GSTT2 or GSTZ1 or GSTT2B or GSTM1 or GSTM5 or GSTM3 or MGST3 or GSTO1 or HPGDS or GSTM4 or GSTA4 or GSTA3 or GSTA5 or GSTK1 or GSTM2 or GSTA1 or GSTA2
   Evidence: PMID 9380738 Closed in the default model.

51. MAR02074, EC 2.5.1.18
   2-hydroxyestrone-4-S-glutathione => estrone-2,3-quinone + GSH  (endoplasmic reticulum)
   Genes: MGST1 or GSTO2 or GSTP1 or MGST2 or GSTT2 or GSTZ1 or GSTT2B or GSTM1 or GSTM5 or GSTM3 or MGST3 or GSTO1 or HPGDS or GSTM4 or GSTA4 or GSTA3 or GSTA5 or GSTK1 or GSTM2 or GSTA1 or GSTA2
   Evidence: PMID 9380738 Closed in the default model.

52. MAR02075, EC 2.5.1.18
   2-hydroxyestrone-4-S-glutathione => estrone-2,3-quinone + GSH  (peroxisome)
   Genes: MGST1 or GSTO2 or GSTP1 or MGST2 or GSTT2 or GSTZ1 or GSTT2B or GSTM1 or GSTM5 or GSTM3 or MGST3 or GSTO1 or HPGDS or GSTM4 or GSTA4 or GSTA3 or GSTA5 or GSTK1 or GSTM2 or GSTA1 or GSTA2
   Evidence: PMID 9380738 Closed in the default model.

53. MAR02083, EC 2.5.1.18
   4-hydroxyestrone-2-S-glutathione => estrone-3,4-quinone + GSH  (cytosol)
   Genes: MGST1 or GSTO2 or GSTP1 or MGST2 or GSTT2 or GSTZ1 or GSTT2B or GSTM1 or GSTM5 or GSTM3 or MGST3 or GSTO1 or HPGDS or GSTM4 or GSTA4 or GSTA3 or GSTA5 or GSTK1 or GSTM2 or GSTA1 or GSTA2
   Evidence: PMID 9380738, 12119004, 12119004, 12119004, 9380738, 12119004, 9380738, 9380738 Closed in the default model.

54. MAR02084, EC 2.5.1.18
   4-hydroxyestrone-2-S-glutathione => estrone-3,4-quinone + GSH  (mitochondria)
   Genes: MGST1 or GSTO2 or GSTP1 or MGST2 or GSTT2 or GSTZ1 or GSTT2B or GSTM1 or GSTM5 or GSTM3 or MGST3 or GSTO1 or HPGDS or GSTM4 or GSTA4 or GSTA3 or GSTA5 or GSTK1 or GSTM2 or GSTA1 or GSTA2
   Evidence: PMID 9380738, 12119004, 12119004, 12119004, 9380738, 12119004, 9380738, 9380738 Closed in the default model.

55. MAR02085, EC 2.5.1.18
   4-hydroxyestrone-2-S-glutathione => estrone-3,4-quinone + GSH  (endoplasmic reticulum)
   Genes: MGST1 or GSTO2 or GSTP1 or MGST2 or GSTT2 or GSTZ1 or GSTT2B or GSTM1 or GSTM5 or GSTM3 or MGST3 or GSTO1 or HPGDS or GSTM4 or GSTA4 or GSTA3 or GSTA5 or GSTK1 or GSTM2 or GSTA1 or GSTA2
   Evidence: PMID 9380738, 12119004, 12119004, 12119004, 9380738, 12119004, 9380738, 9380738 Closed in the default model.

56. MAR02086, EC 2.5.1.18
   4-hydroxyestrone-2-S-glutathione => estrone-3,4-quinone + GSH  (peroxisome)
   Genes: MGST1 or GSTO2 or GSTP1 or MGST2 or GSTT2 or GSTZ1 or GSTT2B or GSTM1 or GSTM5 or GSTM3 or MGST3 or GSTO1 or HPGDS or GSTM4 or GSTA4 or GSTA3 or GSTA5 or GSTK1 or GSTM2 or GSTA1 or GSTA2
   Evidence: PMID 9380738, 12119004, 12119004, 12119004, 9380738, 12119004, 9380738, 9380738 Closed in the default model.

57. MAR02088, EC 1.11.1.7, 1.11.1.8, 1.11.2.2
   17beta-estradiol-3,4-semiquinone + 2 H2O => 4-hydroxy-17beta-estradiol + H2O2  (cytosol)
   Genes: MPO or TPO or PRDX6 or EPX or LPO Closed in the default model.

58. MAR02089, EC 1.11.1.7, 1.11.1.8, 1.11.2.2
   17beta-estradiol-3,4-semiquinone + 2 H2O => 4-hydroxy-17beta-estradiol + H2O2  (lysosome)
   Genes: MPO or TPO or PRDX6 or EPX or LPO Closed in the default model.

59. MAR02091
   17beta-estradiol-3,4-semiquinone + O2 => 17beta-estradiol-3,4-quinone + O2-  (cytosol)
   Evidence: PMID 9380738, 9380738, 9380738 Closed in the default model.

60. MAR02099, EC 1.11.1.7, 1.11.1.8, 1.11.2.2
   17beta-estradiol-2,3-semiquinone + 2 H2O => 2-hydroxyestradiol-17beta + H+ + H2O2  (cytosol)
   Genes: MPO or TPO or PRDX6 or EPX or LPO Closed in the default model.

61. MAR02100, EC 1.11.1.7, 1.11.1.8, 1.11.2.2
   17beta-estradiol-2,3-semiquinone + 2 H2O => 2-hydroxyestradiol-17beta + H+ + H2O2  (lysosome)
   Genes: MPO or TPO or PRDX6 or EPX or LPO Closed in the default model.

62. MAR02102
   17beta-estradiol-2,3-semiquinone + O2 => 17beta-estradiol-2,3-quinone + H+ + O2-  (cytosol)
   Evidence: PMID 9380738, 9380738, 9380738 Closed in the default model.